FNED7-bin-3_model_KBase_model (celawson87/reverseEcology): Exchange and demand reactions
Organism: an organism or community that the file does not name
83 reactions.

Boundary reactions, extracellular_0, both ways: H+; Nitrite; Pb; Xylose; L-alanylglycine; ala-L-Thr-L; ala-L-glu-L; Salicin; Cd2+; GLUM; D-Fructose; Glycerol-3-phosphate; H2O; Cu2+; L-Leucine; D-Mannitol; Cys-Gly; NH3; hexanesulfonate; Maltose; Gly-Met; Phosphate; Zn2+; ala-L-asp-L; Sucrose; ethanesulfonate; Dulcose; Taurine; Gly-Phe; Spermidine; N-Acetyl-D-glucosamine; Gly-Cys; Ursin; Putrescine; Gly-Gln; Allantoin; L-Arabinose; Sorbitol; Cytosine; Mg; D-Mannose; Thiamin; Thyminose; Arsenate; Isethionate; butanesulfonate; BET; K+; Gly-Tyr; Sulfate; L-Proline; fe3; Na+; Mn2+; Co2+; Hg2+; Ala-Leu; L-Cysteate; gly-asp-L; D-Glucose; Nitrate; MOPS; TRHL; D-Ribose; Sulfoacetate; gly-pro-L; H2S2O3; Gly-Leu; L-Isoleucine; O2; Choline; gly-glu-L; methanesulfonate; Ala-Gln; Uracil; Arsenite; met-L-ala-L; L-Valine; gly-asn-L; Ala-His; L-Lysine; CO2.

Boundary reactions, cytosol_0, both ways: Biomass.